Alanine and Aspartate Metabolism in an organism or community that the file does not name
Subsystem of GCF_016027455.1 (allons42/eBiota), a genome-scale metabolic model of an organism or community that the file does not name. It holds 10 reactions and 19 genes.
The model file names no subsystems; reactions are grouped by the subsystem or pathway that their identifiers have in BiGG, VMH, KEGG or MetaCyc, so a group may be only a fragment of its pathway.

1. Alanine racemase (ALAR), EC 5.1.1.1
   L-Alanine <-> D-Alanine  (cytosol)
   Genes: WP_006026042.1

2. D-Amino acid dehydrogenase (DAAD), EC 1.4.99.1
   D-Alanine + FAD + H2O -> FADH2 + Ammonium + Pyruvate  (cytosol)
   Genes: WP_006029330.1 or WP_009913255.1

3. L-alanine transaminase (ALATA_L), EC 2.6.1.2
   2-Oxoglutarate + L-Alanine <-> L-Glutamate + Pyruvate  (cytosol)
   Genes: WP_006025576.1 or WP_006026218.1 or WP_043283199.1

4. Aspartate transaminase (ASPTA), EC 2.6.1.1
   2-Oxoglutarate + L-Aspartate <-> L-Glutamate + Oxaloacetate  (cytosol)
   Genes: WP_006025129.1 or WP_006025576.1 or WP_006026297.1 or WP_006028588.1 or WP_006029774.1

5. E L-alanine-alpha-keto acid aminotransferase (ASPTA6), EC 2.6.1.12
   L-Alanine + Oxaloacetate <-> L-Aspartate + Pyruvate  (cytosol)
   Genes: WP_006025461.1

6. Asparagine synthase (glutamine-hydrolysing) (ASNS1), EC 6.3.5.4
   L-Aspartate + ATP + L-Glutamine + H2O -> AMP + L-Asparagine + L-Glutamate + H+ + Diphosphate  (cytosol)
   Genes: WP_006024611.1 or WP_006026806.1 or WP_009917097.1 or WP_043282803.1

7. L-asparaginase (ASNN), EC 3.5.1.38
   L-Asparagine + H2O -> L-Aspartate + Ammonium  (cytosol)
   Genes: WP_006026192.1 or WP_006027045.1

8. L-aspartate oxidase (ASPO1), EC 1.4.3.2
   L-Aspartate + H2O + O2 -> Hydrogen peroxide + Ammonium + Oxaloacetate  (cytosol)
   Genes: WP_006024824.1

9. Aspartate semialdehyde dehydrogenase  irreversible (ASADi), EC 1.2.1.11
   4-Phospho-L-aspartate + H+ + NADPH -> L-Aspartate 4-semialdehyde + NADP+ + Phosphate  (cytosol)
   Genes: WP_009915670.1

10. L-asparaginase (ASNNpp), EC 3.5.1.38
   L-Asparagine + H2O -> L-Aspartate + Ammonium  (periplasm)
   Genes: WP_006026192.1

Genes: WP_006026042.1, WP_006025576.1, WP_006026218.1, WP_043283199.1, WP_009915670.1, WP_006026192.1, WP_006027045.1, WP_006024611.1, WP_006026806.1, WP_009917097.1, WP_043282803.1, WP_006024824.1, WP_006025129.1, WP_006026297.1, WP_006028588.1, WP_006029774.1, WP_006025461.1, WP_006029330.1, WP_009913255.1